The Consensus Genome-Scale Metabolic Model of Yeast (cumbof/muODE): Dipeptidases
Organism: Saccharomyces cerevisiae S288C
12 reactions and 3 genes.

- H2O + Met-Ala <-> L-methionine + L-alanine in the vacuole. Methionine aminopeptidase 2 (MAP 2) (MetAP 2) (EC 3.4.11.18) (Peptidase M), encoded by MAP2 [YBL091C] or MAP1 [YLR244C]. added after new annotation (PR #142)
- H2O + Ala-Gly <-> L-alanine + L-glycine in the vacuole. Vacuolar aminopeptidase 1 (EC 3.4.11.22) (Aminopeptidase yscI) (Leucine aminopeptidase IV) (LAPIV) (Lysosomal aminopeptidase III) (Polypeptidase) (Vacuolar aminopeptidase I), encoded by APE1 [YKL103C]. added after new annotation (PR #142)
- H2O + Ala-Leu <-> L-leucine + L-alanine in the vacuole. Vacuolar aminopeptidase 1 (EC 3.4.11.22) (Aminopeptidase yscI) (Leucine aminopeptidase IV) (LAPIV) (Lysosomal aminopeptidase III) (Polypeptidase) (Vacuolar aminopeptidase I), encoded by APE1 [YKL103C]. added after new annotation (PR #142)
- H2O + Gly-Met -> L-methionine + L-glycine in the vacuole. dipeptidase (EC 3.4.13.18), no gene assigned. added after the Biolog update (PR #149); rhea:37323;Gly-Met_N Source
- H2O + Ala-Asp -> L-aspartate + L-alanine in the vacuole. dipeptidase (EC 3.4.13.18), no gene assigned. added after the Biolog update (PR #149); rhea:37267;Ala-Asp_N Source
- H2O + Ala-Glu -> L-glutamate + L-alanine in the vacuole. L-alanyl-gamma-L-glutamate peptidase (EC 3.4.13.18), no gene assigned. added after the Biolog update (PR #149); rhea:29335;Ala-Glu_N Source
- H2O + Ala-Gln -> L-glutamine + L-alanine in the vacuole. cytosol nonspecific dipeptidase (EC 3.4.13.18), no gene assigned. added after the Biolog update (PR #149); rhea:37275;Ala-Gln_N Source
- H2O + Ala-His -> L-histidine + L-alanine in the vacuole. Cytosol non-specific dipeptidase (EC 3.4.13.18), no gene assigned. added after the Biolog update (PR #149); rhea:37283;Ala-His_N Source
- H2O + Ala-Thr -> L-alanine + L-threonine in the vacuole. Cytosol non-specific dipeptidase (EC 3.4.13.18), no gene assigned. added after the Biolog update (PR #149); rhea:37299;Ala-Thr_N Source
- H2O + Gly-Asn -> L-asparagine + L-glycine in the vacuole. Cytosol non-specific dipeptidase (EC 3.4.13.18), no gene assigned. added after the Biolog update (PR #149); rhea:37307;Gly-Asn_N Source
- H2O + Gly-Gln -> L-glutamine + L-glycine in the vacuole. Cytosol non-specific dipeptidase (EC 3.4.13.18), no gene assigned. added after the Biolog update (PR #149); rhea:37315;Gly-Gln_N Source
- H2O + Gly-Glu -> L-glutamate + L-glycine in the vacuole. cytosol nonspecific dipeptidase (EC 3.4.13.18), no gene assigned. added after the Biolog update (PR #149); rhea:36463;Gly-Glu_N Source

Genes: MAP2, MAP1, APE1